A KEGG organism pathway
Organism: Massilia oculi (Prokaryotes > Bacteria > Betaproteobacteria > Massilia) (part 8 of 8)
The steps and any description are KEGG's general ones. This genome's genes are matched to them by orthology.

Further reactions:
  ITP <=> IMP. ITP + H2O <=> IMP + Diphosphate (R00720, EC 3.6.1.66). Catalysed by XTP/dITP diphosphohydrolase: rdgB.
  ITP <=> IDP. ATP + IDP <=> ADP + ITP (R00722, EC 2.7.4.6). Catalysed by nucleoside-diphosphate kinase: DIR46_20940.
  Ethanol <=> Acetaldehyde. Ethanol + NADP+ <=> Acetaldehyde + NADPH + H+ (R00746, EC 1.1.1.2). Catalysed by alcohol dehydrogenase (NADP+): DIR46_11020.
  Ethanol <=> Acetaldehyde. Ethanol + NAD+ <=> Acetaldehyde + NADH + H+ (R00754, EC 1.1.1.1). Catalysed by S-(hydroxymethyl)glutathione dehydrogenase / alcohol dehydrogenase: DIR46_04005, DIR46_09615.
  ADP-ribose <=> D-Ribose 5-phosphate. ADP-ribose + H2O <=> AMP + D-Ribose 5-phosphate (R01054, EC 3.6.1.13, 3.6.1.-). Catalysed by ADP-ribose diphosphatase: DIR46_21600.
  O-Acetyl-L-homoserine <=> L-Homocysteine. O-Acetyl-L-homoserine + Hydrogen sulfide <=> L-Homocysteine + Acetate (R01287, EC 2.5.1.49). Catalysed by O-acetylhomoserine (thiol)-lyase: DIR46_01450, DIR46_20465.
  Acyl-[acyl-carrier protein] <=> trans-2,3-Dehydroacyl-[acyl-carrier protein]. Acyl-[acyl-carrier protein] + NADP+ <=> trans-2,3-Dehydroacyl-[acyl-carrier protein] + NADPH + H+ (R01404, EC 1.3.1.10). Catalysed by enoyl-[acyl-carrier protein] reductase I: DIR46_04145, DIR46_22195.
  5-Methylcytosine <=> Thymine. 5-Methylcytosine + H2O <=> Thymine + Ammonia (R01411, EC 3.5.4.1). Catalysed by cytosine/creatinine deaminase: DIR46_18380.
  1,4-beta-D-Xylan <=> D-Xylose. D-Xylose + 1,4-beta-D-Xylan <=> 1,4-beta-D-Xylan + H2O (R01433, EC 3.2.1.37). Catalysed by xylan 1,4-beta-xylosidase: DIR46_00615, DIR46_00805, DIR46_22430.
  D-Xylose <=> D-Xylonolactone. D-Xylose + NAD+ <=> D-Xylonolactone + NADH + H+ (R01429, EC 1.1.1.175). Catalysed by D-xylose 1-dehydrogenase: DIR46_00870, DIR46_06840, DIR46_22460.
  D-Xylonolactone <=> D-Xylonate. D-Xylonolactone + H2O <=> D-Xylonate (R02427, EC 3.1.1.110). Catalysed by xylono-1,5-lactonase: DIR46_22465.
  D-Xylonate <=> 2-Dehydro-3-deoxy-D-xylonate. D-Xylonate <=> 2-Dehydro-3-deoxy-D-xylonate + H2O (R02429, EC 4.2.1.82). Catalysed by xylonate dehydratase: DIR46_22470.
  Cob(I)alamin <=> Cobamide coenzyme. ATP + Cob(I)alamin <=> Triphosphate + Cobamide coenzyme (R01492, EC 2.5.1.17). Catalysed by cob(I)alamin adenosyltransferase: DIR46_09485; cob(I)alamin adenosyltransferase: cobO.
  Deoxycytidine <=> dCMP. dCMP + H2O <=> Deoxycytidine + Orthophosphate (R01664, EC 3.1.3.5, 3.1.3.89). Catalysed by 5'-nucleotidase: DIR46_01855, DIR46_08700; 5'/3'-nucleotidase: DIR46_20905; 5'-nucleotidase: DIR46_23770.
  Pyridoxal <=> Pyridoxine. Pyridoxine + NADP+ <=> Pyridoxal + NADPH + H+ (R01708, EC 1.1.1.65). Catalysed by pyridoxine 4-dehydrogenase: DIR46_15075.
  Pyridoxal <=> Pyridoxamine. Pyridoxamine + H2O + Oxygen <=> Pyridoxal + Ammonia + Hydrogen peroxide (R01710, EC 1.4.3.5). Catalysed by pyridoxamine 5'-phosphate oxidase: pdxH.
  Pyridoxal <=> Pyridoxine. Pyridoxine + Oxygen <=> Pyridoxal + Hydrogen peroxide (R01711, EC 1.4.3.5). Catalysed by pyridoxamine 5'-phosphate oxidase: pdxH.
  (R)-S-Lactoylglutathione <=> (R)-Lactate. (R)-S-Lactoylglutathione + H2O <=> Glutathione + (R)-Lactate (R01736, EC 3.1.2.6). Catalysed by hydroxyacylglutathione hydrolase: gloB (DIR46_01390).
  2-Keto-D-gluconic acid <=> D-Gluconic acid. D-Gluconic acid + FAD <=> 2-Keto-D-gluconic acid + FADH2 (R01741, EC 1.1.99.3). Catalysed by gluconate 2-dehydrogenase alpha chain: DIR46_24785; gluconate 2-dehydrogenase gamma chain: DIR46_24780.
  O-Acetyl-L-homoserine <=> L-Homoserine. Acetyl-CoA + L-Homoserine <=> CoA + O-Acetyl-L-homoserine (R01776, EC 2.3.1.31). Catalysed by homoserine O-acetyltransferase/O-succinyltransferase: DIR46_10070.
  D-Glucosamine <=> D-Glucosamine 6-phosphate. ATP + D-Glucosamine <=> ADP + D-Glucosamine 6-phosphate (R01961, EC 2.7.1.8). Catalysed by glucosamine kinase: DIR46_06340.
  O-Acetyl-L-homoserine <=> L-Homocysteine. O-Acetyl-L-homoserine + Thiosulfate + Thioredoxin + H+ <=> L-Homocysteine + Sulfite + Thioredoxin disulfide + Acetate (R02026). Catalysed by O-acetylhomoserine (thiol)-lyase: DIR46_01450, DIR46_20465.
  Imidazole-4-acetaldehyde <=> Imidazole-4-acetate. Imidazole-4-acetaldehyde + NAD+ + H2O <=> Imidazole-4-acetate + NADH + H+ (R04065, EC 1.2.1.3). Catalysed by aldehyde dehydrogenase (NAD+): DIR46_08565, DIR46_10390.
  Mannitol <=> D-Mannitol 1-phosphate. D-Mannitol 1-phosphate + H2O <=> Mannitol + Orthophosphate (R02167, EC 3.1.3.22). Catalysed by mannitol-1-/sugar-/sorbitol-6-phosphatase: DIR46_16875.
  Arachidonate <=> Phosphatidylcholine. Phosphatidylcholine + H2O <=> 1-Acyl-sn-glycero-3-phosphocholine + Arachidonate (R01317, EC 3.1.1.4). Catalysed by phospholipase A1/A2: DIR46_19130.
  Nicotinamide-beta-riboside <=> Nicotinamide. Nicotinamide-beta-riboside + Orthophosphate <=> Nicotinamide + alpha-D-Ribose 1-phosphate (R02294, EC 2.4.2.1). Catalysed by purine-nucleoside phosphorylase: DIR46_08580.
  Nicotinamide-beta-riboside <=> Nicotinamide D-ribonucleotide. Nicotinamide D-ribonucleotide + H2O <=> Nicotinamide-beta-riboside + Orthophosphate (R02323, EC 3.1.3.5). Catalysed by 5'-nucleotidase: DIR46_01855, DIR46_08700; 5'/3'-nucleotidase: DIR46_20905.
  Nicotinamide D-ribonucleotide <=> NAD+. NAD+ + H2O <=> AMP + Nicotinamide D-ribonucleotide (R00103, EC 3.6.1.22). Catalysed by NAD+ diphosphatase: DIR46_14805.
  Nicotinamide D-ribonucleotide <=> NAD+. ATP + Nicotinamide D-ribonucleotide <=> Diphosphate + NAD+ (R00137, EC 2.7.7.18). Catalysed by nicotinate-nucleotide adenylyltransferase: DIR46_17935.
  Nicotinamide D-ribonucleotide <=> Nicotinate D-ribonucleotide. Nicotinamide D-ribonucleotide + H2O <=> Nicotinate D-ribonucleotide + Ammonia (R02322, EC 3.5.1.42). Catalysed by nicotinamide-nucleotide amidase: DIR46_16305.
  L-Rhamnose <=> L-Rhamnulose (R02437, EC 5.3.1.14). Catalysed by L-rhamnose isomerase / sugar isomerase: rhaI (DIR46_24690).
  2,4-Diketo-3-deoxy-L-fuconate <=> (S)-Lactate. 2,4-Diketo-3-deoxy-L-fuconate + H2O <=> (S)-Lactate + Pyruvate (R10691, EC 3.7.1.26). Catalysed by 2,4-didehydro-3-deoxy-L-rhamnonate hydrolase: DIR46_16735.
  Deoxycytidine <=> Deoxyuridine. Deoxycytidine + H2O <=> Deoxyuridine + Ammonia (R02485, EC 3.5.4.5). Catalysed by cytidine deaminase: DIR46_08555.
  Deoxyuridine <=> dUMP. ATP + Deoxyuridine <=> ADP + dUMP (R02099, EC 2.7.1.21). Catalysed by thymidine kinase: DIR46_02115.
  Deoxyuridine <=> dUMP. dUMP + H2O <=> Deoxyuridine + Orthophosphate (R02102, EC 3.1.3.5, 3.1.3.89). Catalysed by 5'-nucleotidase: DIR46_01855, DIR46_08700; 5'/3'-nucleotidase: DIR46_20905; 5'-nucleotidase: DIR46_23770.
  Deoxyuridine <=> Uracil. Deoxyuridine + Orthophosphate <=> Uracil + 2-Deoxy-D-ribose 1-phosphate (R02484, EC 2.4.2.4, 2.4.2.1). Catalysed by thymidine phosphorylase: deoA; purine-nucleoside phosphorylase: DIR46_08580.
  (R)-Lactaldehyde <=> Methylglyoxal. (R)-Lactaldehyde + NAD+ <=> Methylglyoxal + NADH + H+ (R02527, EC 1.1.1.79). Catalysed by glyoxylate/hydroxypyruvate reductase: DIR46_14065.
  (R)-S-Lactoylglutathione <=> Methylglyoxal. (R)-S-Lactoylglutathione <=> Glutathione + Methylglyoxal (R02530, EC 4.4.1.5). Catalysed by lactoylglutathione lyase: gloA (DIR46_15905).
  beta-D-Fructose 6-phosphate <=> alpha-D-Glucose 6-phosphate. alpha-D-Glucose 6-phosphate <=> beta-D-Fructose 6-phosphate (R02740, EC 5.3.1.9). Catalysed by glucose-6-phosphate isomerase: DIR46_19685.
  2-Deoxy-D-ribose 1-phosphate <=> 2-Deoxy-D-ribose 5-phosphate (R02749, EC 5.4.2.7). Catalysed by phosphopentomutase: DIR46_08575.
  2-Deoxy-D-ribose 5-phosphate <=> D-Glyceraldehyde 3-phosphate. 2-Deoxy-D-ribose 5-phosphate <=> D-Glyceraldehyde 3-phosphate + Acetaldehyde (R01066, EC 4.1.2.4). Catalysed by deoxyribose-phosphate aldolase: deoC (DIR46_08570).
  3-Oxoacyl-[acyl-carrier protein] <=> (3R)-3-Hydroxyacyl-[acyl-carrier protein]. (3R)-3-Hydroxyacyl-[acyl-carrier protein] + NADP+ <=> 3-Oxoacyl-[acyl-carrier protein] + NADPH + H+ (R02767, EC 1.1.1.100). Catalysed by 3-oxoacyl-[acyl-carrier protein] reductase: DIR46_01070, DIR46_09125, DIR46_14850, fabG.
  (3R)-3-Hydroxyacyl-[acyl-carrier protein] <=> trans-2,3-Dehydroacyl-[acyl-carrier protein]. (3R)-3-Hydroxyacyl-[acyl-carrier protein] <=> trans-2,3-Dehydroacyl-[acyl-carrier protein] + H2O (R10208, EC 4.2.1.59). Catalysed by 3-hydroxyacyl-[acyl-carrier-protein] dehydratase: fabZ.
  UDP-N-acetylmuramoyl-L-alanine <=> UDP-N-acetylmuramoyl-L-alanyl-D-glutamate. ATP + UDP-N-acetylmuramoyl-L-alanine + D-Glutamate <=> ADP + Orthophosphate + UDP-N-acetylmuramoyl-L-alanyl-D-glutamate (R02783, EC 6.3.2.9). Catalysed by UDP-N-acetylmuramoylalanine--D-glutamate ligase: DIR46_08945.
  UDP-N-acetylmuramoyl-L-alanyl-gamma-D-glutamyl-L-lysine <=> UDPMurNAc(oyl-L-Ala-D-gamma-Glu-L-Lys-D-Ala-D-Ala). ATP + UDP-N-acetylmuramoyl-L-alanyl-gamma-D-glutamyl-L-lysine + D-Alanyl-D-alanine <=> ADP + Orthophosphate + UDPMurNAc(oyl-L-Ala-D-gamma-Glu-L-Lys-D-Ala-D-Ala) (R04573, EC 6.3.2.10). Catalysed by UDP-N-acetylmuramoyl-tripeptide--D-alanyl-D-alanine ligase: DIR46_08955.
  UDPMurNAc(oyl-L-Ala-D-gamma-Glu-L-Lys-D-Ala-D-Ala) <=> MurAc(oyl-L-Ala-D-gamma-Glu-L-Lys-D-Ala-D-Ala)-diphospho-undecaprenol. UDPMurNAc(oyl-L-Ala-D-gamma-Glu-L-Lys-D-Ala-D-Ala) + di-trans,poly-cis-Undecaprenyl phosphate <=> UMP + MurAc(oyl-L-Ala-D-gamma-Glu-L-Lys-D-Ala-D-Ala)-diphospho-undecaprenol (R05629, EC 2.7.8.13). Catalysed by phospho-N-acetylmuramoyl-pentapeptide-transferase: DIR46_08950.
  MurAc(oyl-L-Ala-D-gamma-Glu-L-Lys-D-Ala-D-Ala)-diphospho-undecaprenol <=> Undecaprenyl-diphospho-N-acetylmuramoyl-(N-acetylglucosamine)-L-alanyl-gamma-D-glutamyl-L-lysyl-D-alanyl-D-alanine. MurAc(oyl-L-Ala-D-gamma-Glu-L-Lys-D-Ala-D-Ala)-diphospho-undecaprenol + UDP-N-acetyl-alpha-D-glucosamine <=> Undecaprenyl-diphospho-N-acetylmuramoyl-(N-acetylglucosamine)-L-alanyl-gamma-D-glutamyl-L-lysyl-D-alanyl-D-alanine + UDP (R05662, EC 2.4.1.227). Catalysed by UDP-N-acetylglucosamine--N-acetylmuramyl-(pentapeptide) pyrophosphoryl-undecaprenol N-acetylglucosamine transferase: murG.
  XTP <=> Xanthosine 5'-phosphate. XTP + H2O <=> Xanthosine 5'-phosphate + Diphosphate (R02720, EC 3.6.1.66). Catalysed by XTP/dITP diphosphohydrolase: rdgB.
  Pantetheine <=> Pantetheine 4'-phosphate. ATP + Pantetheine <=> ADP + Pantetheine 4'-phosphate (R02971, EC 2.7.1.33). Catalysed by type III pantothenate kinase: DIR46_09975.
  Leukotriene B4 <=> Leukotriene A4. Leukotriene A4 + H2O <=> Leukotriene B4 (R03057, EC 3.3.2.6). Catalysed by leukotriene-A4 hydrolase: DIR46_12195.
  UDP-N-acetylmuramoyl-L-alanine <=> UDP-N-acetylmuramate. ATP + UDP-N-acetylmuramate + L-Alanine <=> ADP + Orthophosphate + UDP-N-acetylmuramoyl-L-alanine (R03193, EC 6.3.2.8). Catalysed by UDP-N-acetylmuramate--alanine ligase: DIR46_08930.
  4-Trimethylammoniobutanal <=> 4-Trimethylammoniobutanoate. 4-Trimethylammoniobutanal + NAD+ + H2O <=> 4-Trimethylammoniobutanoate + NADH + H+ (R03283, EC 1.2.1.3). Catalysed by aldehyde dehydrogenase (NAD+): DIR46_08565, DIR46_10390.
  2-Carboxy-2,5-dihydro-5-oxofuran-2-acetate <=> 2-Oxo-2,3-dihydrofuran-5-acetate. 2-Carboxy-2,5-dihydro-5-oxofuran-2-acetate <=> 2-Oxo-2,3-dihydrofuran-5-acetate + CO2 (R03470, EC 4.1.1.44). Catalysed by 4-carboxymuconolactone decarboxylase: DIR46_16745.
  2',3'-Cyclic AMP <=> 3'-AMP. 2',3'-Cyclic AMP + H2O <=> 3'-AMP (R03537, EC 3.1.4.16). Catalysed by 2',3'-cyclic-nucleotide 2'-phosphodiesterase / 3'-nucleotidase: DIR46_01770.
  3'-AMP <=> Adenosine. 3'-AMP + H2O <=> Adenosine + Orthophosphate (R01562, EC 3.1.3.6). Catalysed by 2',3'-cyclic-nucleotide 2'-phosphodiesterase / 3'-nucleotidase: DIR46_01770; 5'/3'-nucleotidase: DIR46_20905.
  2',3'-Cyclic UMP <=> 3'-UMP. 2',3'-Cyclic UMP + H2O <=> 3'-UMP (R03538, EC 3.1.4.16). Catalysed by 2',3'-cyclic-nucleotide 2'-phosphodiesterase / 3'-nucleotidase: DIR46_01770.
  3'-UMP <=> Uridine. 3'-UMP + H2O <=> Uridine + Orthophosphate (R01877, EC 3.1.3.6). Catalysed by 2',3'-cyclic-nucleotide 2'-phosphodiesterase / 3'-nucleotidase: DIR46_01770; 5'/3'-nucleotidase: DIR46_20905.
  Cyanate <=> Carbamate. Cyanate + H+ + HCO3- <=> CO2 + Carbamate (R03546, EC 4.2.1.104). Catalysed by cyanate lyase: cynS (DIR46_09290).
  Carbamate <=> Carbamoyl phosphate. ATP + Carbamate <=> ADP + Carbamoyl phosphate (R01395, EC 6.3.5.5). Catalysed by carbamoyl-phosphate synthase large subunit: carB; carbamoyl-phosphate synthase small subunit: DIR46_03675.
  Hydrogen selenide <=> Selenophosphoric acid. ATP + Hydrogen selenide + H2O <=> AMP + Selenophosphoric acid + Orthophosphate (R03595, EC 2.7.9.3). Catalysed by selenide, water dikinase: DIR46_03845.
  Selenophosphoric acid <=> L-Selenocysteinyl-tRNA(Sec). L-Seryl-tRNA(Sec) + Selenophosphoric acid <=> L-Selenocysteinyl-tRNA(Sec) + Orthophosphate (R08219, EC 2.9.1.1). Catalysed by L-seryl-tRNA(Ser) seleniumtransferase: DIR46_00745.
  Linoleate <=> Phosphatidylcholine. Phosphatidylcholine + H2O <=> 1-Acyl-sn-glycero-3-phosphocholine + Linoleate (R07064, EC 3.1.1.4). Catalysed by phospholipase A1/A2: DIR46_19130.
  Glutaminyl-tRNA <=> L-Glutamine. ATP + L-Glutamine + tRNA(Gln) <=> AMP + Diphosphate + Glutaminyl-tRNA (R03652, EC 6.1.1.18). Catalysed by glutaminyl-tRNA synthetase: DIR46_06585.
  5,6-Dihydroxyindole <=> Indole-5,6-quinone. 2 5,6-Dihydroxyindole + Oxygen <=> 2 Indole-5,6-quinone + 2 H2O (R04884, EC 1.14.18.1). Catalysed by tyrosinase: DIR46_12795.
  Phylloquinone <=> Phylloquinol. Phylloquinone + NADH + H+ <=> Phylloquinol + NAD+ (R03816, EC 1.6.5.2). Catalysed by NAD(P)H dehydrogenase (quinone): DIR46_01465.
  Glutaminyl-tRNA <=> L-Glutamyl-tRNA(Gln). Glutaminyl-tRNA + L-Glutamate + Orthophosphate + ADP <=> L-Glutamyl-tRNA(Gln) + L-Glutamine + ATP + H2O (R03905, EC 6.3.5.7). Catalysed by aspartyl-tRNA(Asn)/glutamyl-tRNA(Gln) amidotransferase subunit A: DIR46_10035; aspartyl-tRNA(Asn)/glutamyl-tRNA(Gln) amidotransferase subunit B: gatB (DIR46_10040); aspartyl-tRNA(Asn)/glutamyl-tRNA(Gln) amidotransferase subunit C: DIR46_10030.
  2',3'-Cyclic CMP <=> 3'-CMP. 2',3'-Cyclic CMP + H2O <=> 3'-CMP (R03929, EC 3.1.4.16). Catalysed by 2',3'-cyclic-nucleotide 2'-phosphodiesterase / 3'-nucleotidase: DIR46_01770.
  3'-CMP <=> Cytidine. 3'-CMP + H2O <=> Cytidine + Orthophosphate (R02370, EC 3.1.3.6). Catalysed by 2',3'-cyclic-nucleotide 2'-phosphodiesterase / 3'-nucleotidase: DIR46_01770; 5'/3'-nucleotidase: DIR46_20905.
  Globoside <=> alpha-D-Galactosyl-(1->4)-beta-D-galactosyl-(1->4)-beta-D-glucosyl-(1<->1)-ceramide. alpha-D-Galactosyl-(1->4)-beta-D-galactosyl-(1->4)-beta-D-glucosyl-(1<->1)-ceramide + N-Acetyl-D-galactosamine <=> Globoside + H2O (R04184, EC 3.2.1.52). Catalysed by hexosaminidase: DIR46_10835, DIR46_24810.
  alpha-D-Galactosyl-(1->4)-beta-D-galactosyl-(1->4)-beta-D-glucosyl-(1<->1)-ceramide <=> Lactosylceramide. alpha-D-Galactosyl-(1->4)-beta-D-galactosyl-(1->4)-beta-D-glucosyl-(1<->1)-ceramide + H2O <=> D-Galactose + Lactosylceramide (R03618, EC 3.2.1.22). Catalysed by alpha-galactosidase: DIR46_08795.
  2-Methylbut-2-enoyl-CoA <=> (S)-2-Methylbutanoyl-CoA. (S)-2-Methylbutanoyl-CoA + Acceptor <=> 2-Methylbut-2-enoyl-CoA + Reduced acceptor (R03172, EC 1.3.8.1, 1.3.8.7). Catalysed by butyryl-CoA dehydrogenase: DIR46_14200; acyl-CoA dehydrogenase: DIR46_23675.
  O-1-Alk-1-enyl-2-acyl-sn-glycero-3-phosphoethanolamine <=> 1-Alkenyl-2-acylglycerol. O-1-Alk-1-enyl-2-acyl-sn-glycero-3-phosphoethanolamine + H2O <=> 1-Alkenyl-2-acylglycerol + Ethanolamine phosphate (R07381, EC 3.1.4.3). Catalysed by phospholipase C: DIR46_00730, DIR46_02575.
  N-Acetyl-D-galactosaminyl-(N-acetylneuraminyl)-D-galactosyl-D-glucosylceramide <=> GM3. N-Acetyl-D-galactosaminyl-(N-acetylneuraminyl)-D-galactosyl-D-glucosylceramide + H2O <=> GM3 + N-Acetyl-D-galactosamine (R04586, EC 3.2.1.52). Catalysed by hexosaminidase: DIR46_10835, DIR46_24810.
  5-Hydroxyindoleacetaldehyde <=> 5-Hydroxyindoleacetate. 5-Hydroxyindoleacetaldehyde + NAD+ + H2O <=> 5-Hydroxyindoleacetate + H+ + NADH (R04903, EC 1.2.1.3). Catalysed by aldehyde dehydrogenase (NAD+): DIR46_08565, DIR46_10390.
  Se-Methyl-L-selenocysteine <=> Methaneselenol. Se-Methyl-L-selenocysteine + H2O <=> Pyruvate + Ammonia + Methaneselenol (R09366, EC 4.4.1.1). Catalysed by cystathionine gamma-lyase: DIR46_05450.
  L-Selenocystathionine <=> Selenohomocysteine. L-Selenocystathionine + H2O <=> Selenohomocysteine + Ammonia + Pyruvate (R04941, EC 4.4.1.13). Catalysed by cysteine-S-conjugate beta-lyase: DIR46_01930.
  Selenohomocysteine <=> L-Selenomethionine. Selenohomocysteine + 5-Methyltetrahydropteroyltri-L-glutamate <=> L-Selenomethionine + Tetrahydropteroyltri-L-glutamate (R09365, EC 2.1.1.13, 2.1.1.14). Catalysed by 5-methyltetrahydrofolate--homocysteine methyltransferase: DIR46_09910; 5-methyltetrahydropteroyltriglutamate--homocysteine methyltransferase: DIR46_12025.
  L-Selenomethionine <=> Methaneselenol. L-Selenomethionine + H2O <=> Methaneselenol + Ammonia + 2-Oxobutanoate (R04770, EC 4.4.1.1). Catalysed by cystathionine gamma-lyase: DIR46_05450.
  L-Selenomethionine <=> Selenomethionyl-tRNA(Met). ATP + L-Selenomethionine + tRNA(Met) <=> AMP + Diphosphate + Selenomethionyl-tRNA(Met) (R04773, EC 6.1.1.10). Catalysed by methionyl-tRNA synthetase: DIR46_22245.
  D-Urobilinogen <=> Bilirubin beta-diglucuronide. Bilirubin beta-diglucuronide + 2 H2O + 3 Reduced acceptor <=> D-Urobilinogen + 2 D-Glucuronate + 3 Acceptor (R04979, EC 3.2.1.31). Catalysed by beta-glucuronidase: DIR46_17980.
  GA2 <=> Lactosylceramide. GA2 + H2O <=> Lactosylceramide + N-Acetyl-D-galactosamine (R03492, EC 3.2.1.52). Catalysed by hexosaminidase: DIR46_10835, DIR46_24810.
  2',3'-Cyclic GMP <=> Guanosine 3'-phosphate. 2',3'-Cyclic GMP + H2O <=> Guanosine 3'-phosphate (R05135, EC 3.1.4.16). Catalysed by 2',3'-cyclic-nucleotide 2'-phosphodiesterase / 3'-nucleotidase: DIR46_01770.
  Guanosine 3'-phosphate <=> Guanosine. Guanosine 3'-phosphate + H2O <=> Guanosine + Orthophosphate (R02148, EC 3.1.3.6). Catalysed by 2',3'-cyclic-nucleotide 2'-phosphodiesterase / 3'-nucleotidase: DIR46_01770; 5'/3'-nucleotidase: DIR46_20905.
  trans-3-Chloroacrylic acid <=> trans-3-Chloroallyl aldehyde. trans-3-Chloroallyl aldehyde + H2O <=> trans-3-Chloroacrylic acid + 2 H+ (R05237, EC 1.2.1.3). Catalysed by aldehyde dehydrogenase (NAD+): DIR46_08565, DIR46_10390.
  trans-3-Chloroallyl aldehyde <=> trans-3-Chloro-2-propene-1-ol. trans-3-Chloro-2-propene-1-ol + NAD+ <=> trans-3-Chloroallyl aldehyde + NADH + H+ (R05233, EC 1.1.1.1). Catalysed by S-(hydroxymethyl)glutathione dehydrogenase / alcohol dehydrogenase: DIR46_04005, DIR46_09615.
  cis-3-Chloroacrylic acid <=> cis-3-Chloroallyl aldehyde. cis-3-Chloroallyl aldehyde + H2O <=> cis-3-Chloroacrylic acid + 2 H+ (R05238, EC 1.2.1.3). Catalysed by aldehyde dehydrogenase (NAD+): DIR46_08565, DIR46_10390.
  cis-3-Chloroallyl aldehyde <=> cis-3-Chloro-2-propene-1-ol. cis-3-Chloro-2-propene-1-ol + NAD+ <=> cis-3-Chloroallyl aldehyde + NADH + H+ (R05234, EC 1.1.1.1). Catalysed by S-(hydroxymethyl)glutathione dehydrogenase / alcohol dehydrogenase: DIR46_04005, DIR46_09615.
  Chloroacetic acid <=> Chloroacetaldehyde. Chloroacetaldehyde + NAD+ + H2O <=> Chloroacetic acid + NADH + H+ (R05286, EC 1.2.1.3). Catalysed by aldehyde dehydrogenase (NAD+): DIR46_08565, DIR46_10390.
  Chloroacetic acid <=> Glycolate. Chloroacetic acid + H2O <=> Glycolate + Hydrochloric acid (R05287, EC 3.8.1.2, 3.8.1.3). Catalysed by 2-haloacid dehalogenase: DIR46_11065; haloacetate dehalogenase: DIR46_21860.
  cis-2-Chloro-4-carboxymethylenebut-2-en-1,4-olide <=> 2-Chloromaleylacetate. cis-2-Chloro-4-carboxymethylenebut-2-en-1,4-olide + H2O <=> 2-Chloromaleylacetate (R05511, EC 3.1.1.45). Catalysed by carboxymethylenebutenolidase: DIR46_08410, DIR46_09530.
  D-Galactarate <=> 5-Dehydro-4-deoxy-D-glucarate. D-Galactarate <=> 5-Dehydro-4-deoxy-D-glucarate + H2O (R05608, EC 4.2.1.42). Catalysed by galactarate dehydratase: garD (DIR46_25255).
  L-Allothreonine <=> Glycine. L-Allothreonine <=> Glycine + Acetaldehyde (R06171, EC 4.1.2.48). Catalysed by threonine aldolase: DIR46_21270.
  (R,R)-Tartaric acid <=> 2-Hydroxy-3-oxosuccinate. (R,R)-Tartaric acid + NAD+ <=> 2-Hydroxy-3-oxosuccinate + NADH + H+ (R06180, EC 1.1.1.93). Catalysed by tartrate dehydrogenase/decarboxylase / D-malate dehydrogenase: DIR46_23205.
  1-(1-Alkenyl)-sn-glycero-3-phosphoethanolamine <=> O-1-Alk-1-enyl-2-acyl-sn-glycero-3-phosphoethanolamine. O-1-Alk-1-enyl-2-acyl-sn-glycero-3-phosphoethanolamine + H2O <=> 1-(1-Alkenyl)-sn-glycero-3-phosphoethanolamine + Carboxylate (R07379, EC 3.1.1.4). Catalysed by phospholipase A1/A2: DIR46_19130.
  4-Fluoromuconolactone <=> 2-Maleylacetate. 4-Fluoromuconolactone + H2O <=> 2-Maleylacetate + Hydrofluoric acid (R08121, EC 3.1.1.45). Catalysed by carboxymethylenebutenolidase: DIR46_08410, DIR46_09530.
  Ethanol <=> Acetaldehyde. Ethanol + Ubiquinone <=> Acetaldehyde + Ubiquinol (R09479, EC 1.1.5.5). Catalysed by alcohol dehydrogenase (quinone), cytochrome c subunit: DIR46_24790.
  Linamarin <=> Acetone cyanohydrin. Linamarin + H2O <=> Acetone cyanohydrin + beta-D-Glucose (R10040, EC 3.2.1.21). Catalysed by beta-glucosidase: DIR46_00795, DIR46_12885; beta-glucosidase: DIR46_12880, DIR46_14750.
  L-Allothreonine <=> L-2-Amino-3-oxobutanoic acid. L-Allothreonine + NADP+ <=> L-2-Amino-3-oxobutanoic acid + NADPH + H+ (R10851, EC 1.1.1.381). Catalysed by 3-hydroxy acid dehydrogenase / malonic semialdehyde reductase: DIR46_04995.
  (S)-2-Aminobutanoate <=> 2-Oxobutanoate. (S)-2-Aminobutanoate + 2-Oxoglutarate <=> 2-Oxobutanoate + L-Glutamate (R10991, EC 2.6.1.42). Catalysed by branched-chain amino acid aminotransferase: DIR46_04695.
  (S)-2-Aminobutanoate <=> gamma-L-Glutamyl-L-2-aminobutyrate. ATP + L-Glutamate + (S)-2-Aminobutanoate <=> ADP + Orthophosphate + gamma-L-Glutamyl-L-2-aminobutyrate (R10993, EC 6.3.2.2). Catalysed by glutamate---cysteine ligase: gshA, DIR46_13350.
  gamma-L-Glutamyl-L-2-aminobutyrate <=> Ophthalmate. ATP + gamma-L-Glutamyl-L-2-aminobutyrate + Glycine <=> ADP + Orthophosphate + Ophthalmate (R10994, EC 6.3.2.3). Catalysed by glutathione synthase: DIR46_10090.
  H. pylori KDO2-lipid IVA <=> Stearoyl-KDO2-lipid IVA. Octadecanoyl-[acyl-carrier protein] + H. pylori KDO2-lipid IVA <=> Stearoyl-KDO2-lipid IVA + Acyl-carrier protein (R12193, EC 2.3.1.-). Catalysed by Kdo2-lipid IVA lauroyltransferase/acyltransferase: DIR46_12530, DIR46_12535.
  Acyl-[acyl-carrier protein] <=> Acyl phosphate. Acyl-[acyl-carrier protein] + Orthophosphate <=> Acyl phosphate + Acyl-carrier protein (R12240, EC 2.3.1.274). Catalysed by phosphate acyltransferase: DIR46_22600.
  Daidzin <=> Daidzein. Daidzin + H2O <=> Daidzein + beta-D-Glucose (R13051, EC 3.2.1.21). Catalysed by beta-glucosidase: DIR46_00795, DIR46_12885; beta-glucosidase: DIR46_12880, DIR46_14750.
  Acyl-[acyl-carrier protein] + Malonyl-[acyl-carrier protein] <=> 3-Oxoacyl-[acyl-carrier protein] + CO2 + Acyl-carrier protein (R02768, EC 2.3.1.179). Catalysed by 3-oxoacyl-[acyl-carrier-protein] synthase II: fabF.

Other genes on the map:
  DIR46_19445: hypothetical protein [K00404; EC 7.1.1.9]
  ccoN (DIR46_23465): cytochrome-c oxidase, cbb3-type subunit I [K00404; EC 7.1.1.9]
  DIR46_19440: cytochrome-c oxidase [K00405]
  ccoP (DIR46_23480): cytochrome-c oxidase, cbb3-type subunit III [K00406]
  DIR46_23475: CcoQ/FixQ family Cbb3-type cytochrome c oxidase assembly chaperone [K00407]
  petA (DIR46_12730): ubiquinol-cytochrome c reductase iron-sulfur subunit [K00411; EC 7.1.1.8]
  DIR46_12740: cytochrome c1 [K00413]
  DIR46_11265: cytochrome bd-I oxidase subunit CydX [K00424; EC 7.1.1.7]
  DIR46_06965: acyl-CoA desaturase [K00507; EC 1.14.19.1]
  DIR46_18825: acyl-CoA desaturase [K00507; EC 1.14.19.1]
  DIR46_13585: F0F1 ATP synthase subunit A [K02108]
  DIR46_13575: F0F1 ATP synthase subunit B [K02109]
  DIR46_13580: F0F1 ATP synthase subunit C [K02110]
  DIR46_13565: F0F1 ATP synthase subunit alpha [K02111; EC 7.1.2.2, 7.2.2.1]
  atpD (DIR46_13555): F0F1 ATP synthase subunit beta [K02112; EC 7.1.2.2, 7.2.2.1]
  DIR46_13570: F0F1 ATP synthase subunit delta [K02113]
  DIR46_13550: F0F1 ATP synthase subunit epsilon [K02114]
  DIR46_22215: F0F1 ATP synthase subunit epsilon [K02114]
  DIR46_13560: F0F1 ATP synthase subunit gamma [K02115]
  DIR46_22210: F0F1 ATP synthase subunit gamma [K02115]
  DIR46_09245: cytochrome c oxidase assembly protein [K02258]
  ctaD (DIR46_09250): cytochrome c oxidase subunit I [K02274; EC 7.1.1.9]
  coxB (DIR46_09255): cytochrome c oxidase subunit II [K02275; EC 7.1.1.9]
  coxB (DIR46_16715): cytochrome c oxidase subunit II [K02275; EC 7.1.1.9]
  DIR46_09235: cytochrome c oxidase subunit 3 [K02276; EC 7.1.1.9]
  cyoC (DIR46_25730): cytochrome o ubiquinol oxidase subunit III [K02299]
  cyoD (DIR46_25735): cytochrome o ubiquinol oxidase subunit IV [K02300]
  waaC (DIR46_17295): lipopolysaccharide heptosyltransferase I [K02841; EC 2.4.99.23]
  waaF (DIR46_06940): lipopolysaccharide heptosyltransferase II [K02843; EC 2.4.99.24]
  DIR46_17860: O-antigen ligase family protein [K02847; EC 2.4.99.26]
  DIR46_08965: cell division protein [K03587; EC 3.4.16.4]
  DIR46_17190: monofunctional biosynthetic peptidoglycan transglycosylase [K03814; EC 2.4.99.28]
  DIR46_02890: FAD-dependent oxidoreductase [K03885; EC 1.6.5.9]
  DIR46_14305: FAD-dependent oxidoreductase [K03885; EC 1.6.5.9]
  DIR46_01815: penicillin-binding protein [K05366; EC 2.4.99.28, 3.4.16.4]
  DIR46_11685: penicillin-binding protein [K05366; EC 2.4.99.28, 3.4.16.4]
  DIR46_23520: penicillin-binding protein [K05366; EC 2.4.99.28, 3.4.16.4]
  DIR46_25790: penicillin-binding protein [K05366; EC 2.4.99.28, 3.4.16.4]
  mrdA (DIR46_10010): penicillin-binding protein 2 [K05515; EC 3.4.16.4]
  DIR46_15010: peptidase [K07258; EC 3.4.16.4]
  dacB (DIR46_14170): D-alanyl-D-alanine carboxypeptidase/D-alanyl-D-alanine-endopeptidase [K07259; EC 3.4.16.4, 3.4.21.-]
  DIR46_16655: cache type 2 domain-containing protein [K08738]
  DIR46_18565: cytochrome C' [K08738]
  DIR46_25505: cytochrome C' [K08738]
  DIR46_25755: cytochrome c family protein [K08738]
  ctaD (DIR46_16710): cytochrome c oxidase subunit I [K15408; EC 7.1.1.9]

The pathway described above: Metabolic pathways - Massilia oculi
KEGG pathway mtim01100

Modules complete in this genome:
  Valine/isoleucine biosynthesis, pyruvate => valine / 2-oxobutanoate => isoleucine (M00019)
  Cysteine biosynthesis, serine => cysteine (M00021)
  Shikimate pathway, phosphoenolpyruvate + erythrose-4P => chorismate (M00022)
  Tryptophan biosynthesis, chorismate => tryptophan (M00023)
  Phenylalanine biosynthesis, chorismate => phenylpyruvate => phenylalanine (M00024)
  Tyrosine biosynthesis, chorismate => HPP => tyrosine (M00025)
  Riboflavin biosynthesis, plants and bacteria, GTP => riboflavin/FMN/FAD (M00125)
  Tetrahydrofolate biosynthesis, GTP => THF (M00126)
  Histidine biosynthesis, PRPP => histidine (M00026)
  De novo purine biosynthesis, PRPP + glutamine => IMP (M00048)
  Adenine ribonucleotide biosynthesis, IMP => ADP,ATP (M00049)
  Guanine ribonucleotide biosynthesis, IMP => GDP,GTP (M00050)
  Pyrimidine ribonucleotide biosynthesis, UMP => UDP/UTP,CDP/CTP (M00052)
  Cytochrome c oxidase, cbb3-type (M00156)
  Deoxyribonucleotide biosynthesis, ADP/GDP/CDP/UDP => dATP/dGTP/dCTP/dUTP (M00053)
  Leucine degradation, leucine => acetoacetate + acetyl-CoA (M00036)
  beta-Oxidation, acyl-CoA synthesis (M00086)
  CMP-KDO biosynthesis, ribulose-5P => CMP-KDO (M00063)
  ADP-LDmanHep biosynthesis, sedoheptulose-7P => ADP-LDmanHep (M00064)
  Cytochrome bd ubiquinol oxidase (M00153)
  Cysteine biosynthesis, homocysteine + serine => cysteine (M00338)
  Tyrosine degradation, tyrosine => homogentisate (M00044)
  Histidine degradation, histidine => N-formiminoglutamate => glutamate (M00045)
  NADH:quinone oxidoreductase, prokaryotes (M00144)
  Succinate dehydrogenase, prokaryotes (M00149)
  Citrate cycle, first carbon oxidation, oxaloacetate => 2-oxoglutarate (M00010)
  Citrate cycle, second carbon oxidation, 2-oxoglutarate => oxaloacetate (M00011)
  Glyoxylate cycle (M00012)
  Glycolysis, core module involving three-carbon compounds (M00002)
  Gluconeogenesis, oxaloacetate => fructose-6P (M00003)
  PRPP biosynthesis, ribose-5P => PRPP (M00005)
  Ubiquinone biosynthesis, prokaryotes, chorismate (+ polyprenyl-PP) => ubiquinol (M00117)
  Glutathione biosynthesis, glutamate => glutathione (M00118)
  Citrate cycle (TCA cycle, Krebs cycle) (M00009)
  Proline biosynthesis, glutamate => proline (M00015)
  Lysine biosynthesis, succinyl-DAP pathway, aspartate => lysine (M00016)
  Threonine biosynthesis, aspartate => homoserine => threonine (M00018)
  Coenzyme A biosynthesis, pantothenate => CoA (M00120)
  Heme biosynthesis, plants and bacteria, glutamate => heme (M00121)
  Cobalamin biosynthesis, cobyrinate a,c-diamide => cobalamin (M00122)
  Biotin biosynthesis, pimeloyl-ACP/CoA => biotin (M00123)
  Lycopene biosynthesis, geranylgeranyl-PP => lycopene (M00097)
  Cytochrome c oxidase, prokaryotes (M00155)
  UDP-Glc biosynthesis, Glc => UDP-Glc (M00549)
  Glycine cleavage system (M00621)
  Galactose degradation, Leloir pathway, galactose => alpha-D-glucose-1P (M00632)
  Cytochrome o ubiquinol oxidase (M00417)
  UDP-Gal biosynthesis, Gal => UDP-Gal (M00554)
  Nicotinate degradation, nicotinate => fumarate (M00622)
  Isoleucine biosynthesis, threonine => 2-oxobutanoate => isoleucine (M00570)
  F-type ATPase, prokaryotes and chloroplasts (M00157)
  Phosphate acetyltransferase-acetate kinase pathway, acetyl-CoA => acetate (M00579)
  Leucine biosynthesis, 2-oxoisovalerate => 2-oxoisocaproate (M00432)
  Fatty acid biosynthesis, initiation (M00082)
  Fatty acid biosynthesis, elongation (M00083)
  Pyruvate oxidation, pyruvate => acetyl-CoA (M00307)
  Phosphatidylethanolamine (PE) biosynthesis, PA => PS => PE (M00093)
  Arginine biosynthesis, ornithine => arginine (M00844)
  dTDP-L-Rha biosynthesis, Glc-1P => dTDP-L-Rha (M00793)
  Arginine succinyltransferase pathway, arginine => glutamate (M00879)
  Lipoic acid biosynthesis, plants and bacteria, octanoyl-ACP => dihydrolipoyl-E2/H (M00881)
  Molybdenum cofactor biosynthesis, GTP => molybdenum cofactor (M00880)
  Pyrimidine deoxyribonucleotide biosynthesis, UDP => dTTP (M00938)
  Proline degradation, proline => glutamate (M00970)
  Guanine ribonucleotide degradation, GMP => Urate (M00959)
  UDP-GlcNAc biosynthesis, prokaryotes, Fru-6P => UDP-GlcNAc (M00909)
  Adenine ribonucleotide degradation, AMP => Urate (M00958)
  UDP-MurNAc biosynthesis, Fru-6P => UDP-MurNAc (M00995)
  GDP-L-Fuc biosynthesis, GDP-Man => GDP-L-Fuc (M01016)
  PreQ1 biosynthesis, GTP => 7-Aminomethyl-7-deazaguanine (M00988)
  UDP-GlcA/GalA biosynthesis, UDP-Glc => UDP-GlcA => UDP-GalA (M00999)
  GDP-D-Rha4N biosynthesis, Fru-6P => GDP-D-Rha4N (M01006)
  UDP-MurNAc biosynthesis, anhMurNAc => UDP-MurNAc (M00996)
  UDP-Galf biosynthesis, UDP-Glc => UDP-Galf (M01004)
  Zeaxanthin biosynthesis, lycopene => beta-carotene => zeaxanthin (M01045)
  Methylcitrate cycle (M00982)
  GDP-Man biosynthesis, Fru-6P => GDP-Man (M01000)
  GDP-6-deoxy-Tal biosynthesis, GDP-Man => GDP-6-deoxy-Tal (M01019)
